A KEGG organism pathway
Organism: Bacillus cereus NC7401 (Prokaryotes > Bacteria > Bacilli > Bacillus)
Derived from the reference map by orthology, which does not show that the pathway is active here.

[Reactions]
Penicillin => 6-Aminopenicillanate. Penicillin + H2O <=> Carboxylate + 6-Aminopenicillanate (R02170, EC 3.5.1.11). Catalysed by penicillin G amidase: BCN_3095; penicillin V amidase: BCN_3588.
Penicillin => Penicilloic acid. Penicillin + H2O <=> Penicilloic acid (R06363, EC 3.5.2.6). Catalysed by beta-lactamase class A: BCN_2412.

Name of this pathway: Penicillin and cephalosporin biosynthesis - Bacillus cereus NC7401
KEGG pathway bnc00311
Class: Metabolism > Biosynthesis of other secondary metabolites
